Reactions with no subsystem in Pseudomonas syringae (part 2 of 3)
Subsystem of Pseudomonas_syringae_pv__tomato_DC3000_SEED_model (roschlec/phdproject), a genome-scale metabolic model of Pseudomonas syringae. It holds 414 reactions and 311 genes.

- NADPH + H+ + 6-methyl-3-oxo-heptanoyl-ACP <-> NADP + 6-methyl-3-hydroxy-heptanoyl-ACP in the cytosol_0. 6-methyl-3-oxo-heptanoyl-ACP:NADP+ oxidoreductase (EC 1.1.1.0), encoded by fig|6666666.380013.peg.4066 or fig|6666666.380013.peg.4649 or fig|6666666.380013.peg.2524 or fig|6666666.380013.peg.3229 or fig|6666666.380013.peg.4457 or fig|6666666.380013.peg.3049.
- Malonyl-acyl-carrierprotein- + 6-methyl-heptanoyl-ACP -> CO2 + ACP + 8-methyl-3-oxo-nonanoyl-ACP in the cytosol_0. 6-methyl-heptanoyl-ACP:malonyl-[acyl-carrier-protein] C-acyltransferase (decarboxylating) (EC 2.3.1.0), encoded by fig|6666666.380013.peg.2011 and (fig|6666666.380013.peg.4972 or fig|6666666.380013.peg.4064).
- NADPH + H+ + 8-methyl-3-oxo-nonanoyl-ACP <-> NADP + 8-methyl-3-hydroxy-nonanoyl-ACP in the cytosol_0. 8-methyl-3-oxo-nonanoyl-ACP:NADP+ oxidoreductase (EC 1.1.1.0), encoded by fig|6666666.380013.peg.3049 or fig|6666666.380013.peg.4649 or fig|6666666.380013.peg.2524 or fig|6666666.380013.peg.4066 or fig|6666666.380013.peg.3229 or fig|6666666.380013.peg.4457.
- Malonyl-acyl-carrierprotein- + 12-methyl-tridecanoyl-ACP -> CO2 + ACP + 14-methyl-3-oxo-pentadecanoyl-ACP in the cytosol_0. 12-methyl-tridecanoyl-ACP:malonyl-[acyl-carrier-protein] C-acyltransferase (decarboxylating) (EC 2.3.1.0), encoded by fig|6666666.380013.peg.2011 and (fig|6666666.380013.peg.4064 or fig|6666666.380013.peg.4972).
- NADPH + H+ + 14-methyl-3-oxo-pentadecanoyl-ACP <-> NADP + 14-methyl-3-hydroxy-pentadecanoyl-ACP in the cytosol_0. 14-methyl-3-oxo-pentadecanoyl-ACP:NADP+ oxidoreductase (EC 1.1.1.0), encoded by fig|6666666.380013.peg.4457 or fig|6666666.380013.peg.3229 or fig|6666666.380013.peg.4066 or fig|6666666.380013.peg.4649 or fig|6666666.380013.peg.2524 or fig|6666666.380013.peg.3049.
- Malonyl-acyl-carrierprotein- + 5-methyl-hexanoyl-ACP -> CO2 + ACP + 7-methyl-3-oxo-octanoyl-ACP in the cytosol_0. 5-methyl-hexanoyl-ACP:malonyl-[acyl-carrier-protein] C-acyltransferase (decarboxylating) (EC 2.3.1.0), encoded by (fig|6666666.380013.peg.4064 or fig|6666666.380013.peg.4972) and fig|6666666.380013.peg.2011.
- NADPH + H+ + 7-methyl-3-oxo-octanoyl-ACP <-> NADP + 7-methyl-3-hydroxy-octanoyl-ACP in the cytosol_0. 7-methyl-3-oxo-octanoyl-ACP:NADP+ oxidoreductase (EC 1.1.1.0), encoded by fig|6666666.380013.peg.3229 or fig|6666666.380013.peg.4457 or fig|6666666.380013.peg.4649 or fig|6666666.380013.peg.2524 or fig|6666666.380013.peg.4066 or fig|6666666.380013.peg.3049.
- 7-methyl-3-hydroxy-octanoyl-ACP -> H2O + 7-methyl-trans-oct-2-enoyl-ACP in the cytosol_0. 7-methyl-3-hydroxy-octanoyl-ACP hydro-lyase (EC 4.2.1.0), encoded by unknown gene.
- NADH + H+ + 7-methyl-trans-oct-2-enoyl-ACP -> NAD + 7-methyl-octanoyl-ACP in the cytosol_0. 7-methyl-trans-oct-2-enoyl-ACP:NAD+ oxidoreductase (A-specific) (EC 1.3.1.0), encoded by fig|6666666.380013.peg.3943.
- Malonyl-acyl-carrierprotein- + 4-methyl-hexanoyl-ACP -> CO2 + ACP + 6-methyl-3-oxo-octanoyl-ACP in the cytosol_0. 4-methyl-hexanoyl-ACP:malonyl-[acyl-carrier-protein] C-acyltransferase (decarboxylating) (EC 2.3.1.0), encoded by (fig|6666666.380013.peg.4064 or fig|6666666.380013.peg.4972) and fig|6666666.380013.peg.2011.
- NADPH + H+ + 6-methyl-3-oxo-octanoyl-ACP <-> NADP + 6-methyl-3-hydroxy-octanoyl-ACP in the cytosol_0. 6-methyl-3-oxo-octanoyl-ACP:NADP+ oxidoreductase (EC 1.1.1.0), encoded by fig|6666666.380013.peg.3049 or fig|6666666.380013.peg.4649 or fig|6666666.380013.peg.4066 or fig|6666666.380013.peg.2524 or fig|6666666.380013.peg.3229 or fig|6666666.380013.peg.4457.
- 6-methyl-3-hydroxy-octanoyl-ACP -> 6-methyl-trans-oct-2-enoyl-ACP + H2O in the cytosol_0. 6-methyl-3-hydroxy-octanoyl-ACP hydro-lyase (EC 4.2.1.0), encoded by unknown gene.
- NADH + H+ + 6-methyl-trans-oct-2-enoyl-ACP -> NAD + 6-methyl-octanoyl-ACP in the cytosol_0. 6-methyl-trans-oct-2-enoyl-ACP:NAD+ oxidoreductase (A-specific) (EC 1.3.1.0), encoded by fig|6666666.380013.peg.3943.
- hexadecanoyl-acp + Malonyl-acyl-carrierprotein- -> CO2 + ACP + 3-Oxooctodecanoyl-ACP in the cytosol_0. 3-Oxooctodecanoyl-ACP:malonyl-[acyl-carrier-protein] C-acyltransferase (decarboxylating) (EC 2.3.1.0), encoded by (fig|6666666.380013.peg.4064 or fig|6666666.380013.peg.4972) and fig|6666666.380013.peg.2011.
- NADPH + H+ + 3-Oxooctodecanoyl-ACP <-> NADP + 3-Hydroxyoctodecanoyl-ACP in the cytosol_0. 3-Hydroxyoctodecanoyl-ACP:NADP+ oxidoreductase (EC 1.1.1.0), encoded by fig|6666666.380013.peg.4457 or fig|6666666.380013.peg.3229 or fig|6666666.380013.peg.4066 or fig|6666666.380013.peg.4649 or fig|6666666.380013.peg.2524 or fig|6666666.380013.peg.3049.
- Malonyl-acyl-carrierprotein- + 8-methyl-nonanoyl-ACP -> CO2 + ACP + 10-methyl-3-oxo-undecanoyl-ACP in the cytosol_0. 8-methyl-nonanoyl-ACP:malonyl-[acyl-carrier-protein] C-acyltransferase (decarboxylating) (EC 2.3.1.0), encoded by fig|6666666.380013.peg.2011 and (fig|6666666.380013.peg.4972 or fig|6666666.380013.peg.4064).
- NADPH + H+ + 10-methyl-3-oxo-undecanoyl-ACP <-> NADP + 10-methyl-3-hydroxy-undecanoyl-ACP in the cytosol_0. 10-methyl-3-oxo-undecanoyl-ACP:NADP+ oxidoreductase (EC 1.1.1.0), encoded by fig|6666666.380013.peg.4649 or fig|6666666.380013.peg.2524 or fig|6666666.380013.peg.4066 or fig|6666666.380013.peg.3229 or fig|6666666.380013.peg.4457 or fig|6666666.380013.peg.3049.
- Malonyl-acyl-carrierprotein- + 10-methyl-undecanoyl-ACP -> CO2 + ACP + 12-methyl-3-oxo-tridecanoyl-ACP in the cytosol_0. 10-methyl-undecanoyl-ACP:malonyl-[acyl-carrier-protein] C-acyltransferase (decarboxylating) (EC 2.3.1.0), encoded by (fig|6666666.380013.peg.4972 or fig|6666666.380013.peg.4064) and fig|6666666.380013.peg.2011.
- NADPH + H+ + 12-methyl-3-oxo-tridecanoyl-ACP <-> NADP + 12-methyl-3-hydroxy-tridecanoyl-ACP in the cytosol_0. 12-methyl-3-oxo-tridecanoyl-ACP:NADP+ oxidoreductase (EC 1.1.1.0), encoded by fig|6666666.380013.peg.4457 or fig|6666666.380013.peg.3229 or fig|6666666.380013.peg.4066 or fig|6666666.380013.peg.4649 or fig|6666666.380013.peg.2524 or fig|6666666.380013.peg.3049.
- NADPH + H+ + 5-methyl-3-oxo-hexanoyl-ACP <-> NADP + 5-methyl-3-hydroxy-hexanoyl-ACP in the cytosol_0. 5-methyl-3-oxo-hexanoyl-ACP:NADP+ oxidoreductase (EC 1.1.1.0), encoded by fig|6666666.380013.peg.3049 or fig|6666666.380013.peg.2524 or fig|6666666.380013.peg.4649 or fig|6666666.380013.peg.4066 or fig|6666666.380013.peg.3229 or fig|6666666.380013.peg.4457.
- 5-methyl-3-hydroxy-hexanoyl-ACP -> H2O + 5-methyl-trans-hex-2-enoyl-ACP in the cytosol_0. 5-methyl-3-hydroxy-hexanoyl-ACP hydro-lyase (EC 4.2.1.0), encoded by unknown gene.
- NADH + H+ + 5-methyl-trans-hex-2-enoyl-ACP -> NAD + 5-methyl-hexanoyl-ACP in the cytosol_0. 5-methyl-trans-hex-2-enoyl-ACP:NAD+ oxidoreductase (A-specific) (EC 1.3.1.0), encoded by fig|6666666.380013.peg.3943.
- NADPH + H+ + 4-methyl-3-oxo-pentanoyl-ACP <-> NADP + 4-methyl-3-hydroxy-pentanoyl-ACP in the cytosol_0. 4-methyl-3-oxo-pentanoyl-ACP:NADP+ oxidoreductase (EC 1.1.1.0), encoded by fig|6666666.380013.peg.3049 or fig|6666666.380013.peg.2524 or fig|6666666.380013.peg.4649 or fig|6666666.380013.peg.4066 or fig|6666666.380013.peg.4457 or fig|6666666.380013.peg.3229.
- NADPH + H+ + 4-methyl-3-oxo-hexanoyl-ACP <-> NADP + 4-methyl-3-hydroxy-hexanoyl-ACP in the cytosol_0. 4-methyl-3-oxo-hexanoyl-ACP:NADP+ oxidoreductase (EC 1.1.1.0), encoded by fig|6666666.380013.peg.3049 or fig|6666666.380013.peg.4457 or fig|6666666.380013.peg.3229 or fig|6666666.380013.peg.2524 or fig|6666666.380013.peg.4649 or fig|6666666.380013.peg.4066.
- 4-methyl-3-hydroxy-hexanoyl-ACP -> H2O + 4-methyl-trans-hex-2-enoyl-ACP in the cytosol_0. 4-methyl-3-hydroxy-hexanoyl-ACP hydro-lyase (EC 4.2.1.0), encoded by unknown gene.
- NADH + H+ + 4-methyl-trans-hex-2-enoyl-ACP -> NAD + 4-methyl-hexanoyl-ACP in the cytosol_0. 4-methyl-trans-hex-2-enoyl-ACP:NAD+ oxidoreductase (A-specific) (EC 1.3.1.0), encoded by fig|6666666.380013.peg.3943.
- H2O + 1-octadecanoyl-sn-glycerol 3-phosphate <-> H+ + Glycerol-3-phosphate + ocdca in the cytosol_0. Lysophospholipase L1 (2-acylglycerophosphotidate, n-C18:0) (periplasm) (EC 3.1.1.5), encoded by fig|6666666.380013.peg.5629.
- Glycerol-3-phosphate + CDP-1,2-dihexadecanoylglycerol <-> CMP + Phosphatidylglycerophosphate dihexadecanoyl in the cytosol_0. Phosphatidylglycerol synthase (n-C16:0) (EC 2.7.8.5), encoded by fig|6666666.380013.peg.3195 or fig|6666666.380013.peg.5885.
- Glycerol-3-phosphate + CDP-1,2-dioctadec-11-enoylglycerol <-> CMP + Phosphatidylglycerophosphate dioctadec-11-enoyl in the cytosol_0. Phosphatidylglycerol synthase (n-C18:1) (EC 2.7.8.5), encoded by fig|6666666.380013.peg.3195 or fig|6666666.380013.peg.5885.
- H2O + 2-octadecanoyl-sn-glycerol 3-phosphate <-> 2 H+ + Glycerol-3-phosphate + ocdca in the cytosol_0. Lysophospholipase L2 (2-acylglycerophosphotidate, n-C18:0) (EC 3.1.1.5), encoded by fig|6666666.380013.peg.5629.
- Glycerol-3-phosphate + CDP-1,2-diisohexadecanoylglycerol <-> CMP + Diisohexadecanoylphosphatidylglycerophosphate in the cytosol_0. isohexadecanoyl-CDPdiacylglycerol:sn-glycerol-3-phosphate 3-phosphatidyltransferase (EC 2.7.8.5), encoded by fig|6666666.380013.peg.5885 or fig|6666666.380013.peg.3195.
- H2O + 2-hexadec-9-enoyl-sn-glycerol 3-phosphate <-> 2 H+ + Glycerol-3-phosphate + hexadecenoate in the cytosol_0. Lysophospholipase L2 (2-acylglycerophosphotidate, n-C16:1) (EC 3.1.1.5), encoded by fig|6666666.380013.peg.5629.
- Glycerol-3-phosphate + Menaquinone 8 -> Glycerone-phosphate + Menaquinol 8 in the cytosol_0. glycerol-3-phosphate dehydrogenase (menaquinone-8) (EC 1.1.99.5), encoded by fig|6666666.380013.peg.4426.
- Fumarate + Menaquinol 8 <-> Succinate + Menaquinone 8 in the cytosol_0. fumarate reductase (EC 1.3.99.1), encoded by fig|6666666.380013.peg.2308 or unknown genes and fig|6666666.380013.peg.2306 and unknown gene and fig|6666666.380013.peg.2307) or (fig|6666666.380013.peg.2308 and fig|6666666.380013.peg.2309).
- Fumarate + 2-Demethylmenaquinol 8 <-> Succinate + 2-Demethylmenaquinone 8 in the cytosol_0. fumarate reductase (EC 1.3.99.1), encoded by fig|6666666.380013.peg.2308 or unknown genes and fig|6666666.380013.peg.2306 and unknown genes and fig|6666666.380013.peg.2307) or (fig|6666666.380013.peg.2309 and fig|6666666.380013.peg.2308).
- NADH + H+ + 2-Demethylmenaquinone 8 -> NAD + 2-Demethylmenaquinol 8 in the cytosol_0. quinone reductase (EC 1.6.5.2, 1.6.5.3), encoded by fig|6666666.380013.peg.976.
- Glycolate + 2-Demethylmenaquinone 8 -> Glyoxalate + 2-Demethylmenaquinol 8 in the cytosol_0. Glycolate oxidase, encoded by (fig|6666666.380013.peg.3771 or fig|6666666.380013.peg.3770) and fig|6666666.380013.peg.3768 and fig|6666666.380013.peg.3769.
- H2O + NAD + Glyoxalate <-> NADH + 2 H+ + Oxalate in the cytosol_0. aldehyde dehydrogenase (glyoxylate, NAD), encoded by fig|6666666.380013.peg.1976 or fig|6666666.380013.peg.102 or fig|6666666.380013.peg.2818 or fig|6666666.380013.peg.3239 or fig|6666666.380013.peg.775 or fig|6666666.380013.peg.460.
- Glycolate + Ubiquinone-8 <-> Glyoxalate + Ubiquinol-8 in the cytosol_0. Glycolate oxidase, encoded by fig|6666666.380013.peg.3769 and (fig|6666666.380013.peg.3770 or fig|6666666.380013.peg.3771) and fig|6666666.380013.peg.3768.
- S-Adenosyl-L-methionine + 2-Demethylmenaquinone 8 -> Menaquinone 8 + H+ + S-Adenosyl-homocysteine in the cytosol_0. S-adenosylmethione:2-demethylmenaquinone methyltransferase, encoded by unknown gene.
- S-Adenosyl-L-methionine + Calmodulin L-lysine <-> S-Adenosyl-homocysteine + H+ + Calmodulin N6-methyl-L-lysine in the cytosol_0. S-Adenosyl-L-methionine:calmodulin-L-lysine N6-methyltransferase (EC 2.1.1.60), encoded by fig|6666666.380013.peg.1835.
- Menaquinone 7 + H+ + S-Adenosyl-homocysteine -> S-Adenosyl-L-methionine + 2dmmq7 in the cytosol_0. S-adenosylmethione:2-demthylmenaquinone methyltransferase (menaquinone 7), encoded by unknown gene.
- S-Adenosyl-L-methionine + S + Dethiobiotin -> L-Methionine + H+ + BIOT + 5'-Deoxyadenosine in the cytosol_0. Biotin synthase (EC 2.8.1.6), encoded by fig|6666666.380013.peg.534.
- H2O + Biotin amide <-> NH3 + BIOT in the cytosol_0. Biotin-amide amidohydrolase (EC 3.5.1.12), encoded by fig|6666666.380013.peg.360 or fig|6666666.380013.peg.277.
- S-Adenosyl-L-methionine + Tetrahydropteroyltri-L-glutamate -> S-Adenosyl-homocysteine + H+ + 5-Methyltetrahydropteroyltri-L-glutamate in the cytosol_0. Methyltransferase (EC 2.1.1.-), encoded by fig|6666666.380013.peg.4435.
- PPi + 2dmmq7 + CO2 + NADH + H+ -> 1-4-Dihydroxy-2-naphthoate + NAD + all-trans-Heptaprenyl diphosphate in the cytosol_0. 1 4 dihydroxy 2 naphthoate octaprenyltransferase, encoded by unknown gene.
- Succinylbenzoyl-CoA <-> CoA + 1-4-Dihydroxy-2-naphthoate in the cytosol_0. O-Succinylbenzoyl-CoA 1,4-dihydroxy-2-naphthoate-lyase (EC 4.1.3.36), encoded by fig|6666666.380013.peg.2890.
- all-trans-Heptaprenyl diphosphate + Isopentenyldiphosphate -> Farnesylfarnesylgeraniol + PPi + H+ in the cytosol_0. rxn12008 (EC 2.5.1.-), encoded by unknown gene.
- NADH + H+ + Menaquinone 8 -> NAD + Menaquinol 8 in the cytosol_0. NADH dehydrogenase (menaquinone-8 & 0 protons) (EC 1.6.5.3), encoded by fig|6666666.380013.peg.976.
- L-Malate + Menaquinone 8 -> Oxaloacetate + Menaquinol 8 in the cytosol_0. Malate dehydrogenase (menaquinone 8 as acceptor) (EC 1.1.99.16), encoded by fig|6666666.380013.peg.2795 or fig|6666666.380013.peg.1210 or fig|6666666.380013.peg.2796.
- 1.8225 NADPH + 0.8977 D-Erythrose4-phosphate + 0.5191 Phosphoenolpyruvate + 3.547 NAD + 41.257 H2O + 3.7478 Acetyl-CoA + 41.257 ATP + 2.8328 Pyruvate + 1.496 3-Phosphoglycerate + 1.7867 Oxaloacetate + 0.0709 D-fructose-6-phosphate + 0.8977 ribose-5-phosphate + 0.129 Glyceraldehyde3-phosphate + 1.0789 2-Oxoglutarate + 0.205 D-glucose-6-phosphate -> 3.547 NADH + 1.8225 NADP + 41.257 ADP + 3.7478 CoA + 41.257 Phosphate + 46.6265 H+ + Biomass in the cytosol_0. coreBiomass, no gene assigned.
- Glycolate + Menaquinone 8 -> Glyoxalate + Menaquinol 8 in the cytosol_0. Glycolate oxidase, encoded by (fig|6666666.380013.peg.3771 or fig|6666666.380013.peg.3770) and fig|6666666.380013.peg.3768 and fig|6666666.380013.peg.3769.
- Glycerol-3-phosphate + CDP-1,2-dioctadecanoylglycerol <-> CMP + Phosphatidylglycerophosphate dioctadecanoyl in the cytosol_0. Phosphatidylglycerol synthase (n-C18:0) (EC 2.7.8.5), encoded by fig|6666666.380013.peg.5885 or fig|6666666.380013.peg.3195.
- H2O + 2-hexadecanoyl-sn-glycerol 3-phosphate <-> 2 H+ + Glycerol-3-phosphate + Palmitate in the cytosol_0. Lysophospholipase L2 (2-acylglycerophosphotidate, n-C16:0) (EC 3.1.1.5), encoded by fig|6666666.380013.peg.5629.
- Glycerol-3-phosphate + Myristoyl-ACP -> ACP + 1-tetradecanoyl-sn-glycerol 3-phosphate in the cytosol_0. glycerol-3-phosphate acyltransferase (C14:0) (EC 2.3.1.15), encoded by fig|6666666.380013.peg.1608.
- 2 H+ + Glycerol-3-phosphate + Octadecenoyl-ACP -> ACP + 1-octadec-11-enoyl-sn-glycerol 3-phosphate in the cytosol_0. glycerol-3-phosphate acyltransferase (C18:1) (EC 2.3.1.15), encoded by fig|6666666.380013.peg.1608.
- Glycerol-3-phosphate + CDP-1,2-ditetradec-7-enoylglycerol <-> CMP + Phosphatidylglycerophosphate ditetradec-7-enoyl in the cytosol_0. Phosphatidylglycerol synthase (n-C14:1) (EC 2.7.8.5), encoded by fig|6666666.380013.peg.3195 or fig|6666666.380013.peg.5885.
- H2O + 2-tetradecanoyl-sn-glycerol 3-phosphate <-> 2 H+ + Glycerol-3-phosphate + Myristic acid in the cytosol_0. Lysophospholipase L2 (2-acylglycerophosphotidate, n-C14:0) (EC 3.1.1.5), encoded by fig|6666666.380013.peg.5629.
- 2 H+ + Glycerol-3-phosphate + Tetradecenoyl-ACP -> ACP + 1-tetradec-7-enoyl-sn-glycerol 3-phosphate in the cytosol_0. glycerol-3-phosphate acyltransferase (C14:1) (EC 2.3.1.15), encoded by fig|6666666.380013.peg.1608.
- H2O + 1-tetradec-7-enoyl-sn-glycerol 3-phosphate -> 2 H+ + Glycerol-3-phosphate + tetradecenoate in the cytosol_0. Lysophospholipase L1 (2-acylglycerophosphotidate, n-C14:1) (periplasm) (EC 3.1.1.5), encoded by fig|6666666.380013.peg.5629.
- H+ + Glycerol-3-phosphate + Palmitoyl-CoA -> CoA + 1-hexadecanoyl-sn-glycerol 3-phosphate in the cytosol_0. glycerol 3 phosphate acyl coa acyltransferase 16 0 (EC 2.3.1.15), encoded by fig|6666666.380013.peg.1608.
- Glycerol-3-phosphate + CDP-1,2-ditetradecanoylglycerol <-> CMP + Phosphatidylglycerophosphate ditetradecanoyl in the cytosol_0. Phosphatidylglycerol synthase (n-C14:0) (EC 2.7.8.5), encoded by fig|6666666.380013.peg.5885 or fig|6666666.380013.peg.3195.
- 2 H+ + Glycerol-3-phosphate + Hexadecenoyl-ACP -> ACP + 1-hexadec-9-enoyl-sn-glycerol 3-phosphate in the cytosol_0. glycerol-3-phosphate acyltransferase (C16:1) (EC 2.3.1.15), encoded by fig|6666666.380013.peg.1608.
- H2O + 1-hexadec-9-enoyl-sn-glycerol 3-phosphate <-> 2 H+ + Glycerol-3-phosphate + hexadecenoate in the cytosol_0. Lysophospholipase L1 (2-acylglycerophosphotidate, n-C16:1) (periplasm) (EC 3.1.1.5), encoded by fig|6666666.380013.peg.5629.
- 2 H+ + Glycerol-3-phosphate + Palmitoyl-ACP -> ACP + 1-hexadecanoyl-sn-glycerol 3-phosphate in the cytosol_0. glycerol-3-phosphate acyltransferase (C16:0) (EC 2.3.1.15), encoded by fig|6666666.380013.peg.1608.
- Glycerol-3-phosphate + CDP-1,2-diisotetradecanoylglycerol <-> CMP + Diisotetradecanoylphosphatidylglycerophosphate in the cytosol_0. isotetradecanoyl-CDPdiacylglycerol:sn-glycerol-3-phosphate 3-phosphatidyltransferase (EC 2.7.8.5), encoded by fig|6666666.380013.peg.3195 or fig|6666666.380013.peg.5885.
- Glycerol-3-phosphate + CDP-1,2-didodecanoylglycerol <-> CMP + Phosphatidylglycerophosphate didodecanoyl in the cytosol_0. Phosphatidylglycerol synthase (n-C12:0) (EC 2.7.8.5), encoded by fig|6666666.380013.peg.3195 or fig|6666666.380013.peg.5885.
- Glycerol-3-phosphate + CDP-1,2-dihexadec-9-enoylglycerol <-> CMP + Phosphatidylglycerophosphate dihexadec-9-enoyl in the cytosol_0. Phosphatidylglycerol synthase (n-C16:1) (EC 2.7.8.5), encoded by fig|6666666.380013.peg.5885 or fig|6666666.380013.peg.3195.
- H2O + 1-Acyl-sn-glycero-3-phosphoethanolamine hexadec-9-enoyl <-> H+ + Glycerophosphoethanolamine + hexadecenoate in the cytosol_0. Lysophospholipase L1 (2-acylglycerophosphoethanolamine, n-C16:1) (periplasm) (EC 3.1.1.5), encoded by fig|6666666.380013.peg.5629.
- H2O + 2-Acyl-sn-glycero-3-phosphoethanolamine dodecanoyl <-> H+ + Glycerophosphoethanolamine + ddca in the cytosol_0. Lysophospholipase L2 (2-acylglycerophosphoethanolamine, n-C12:0) (EC 3.1.1.5), encoded by fig|6666666.380013.peg.5629.
- H2O + L-2-Lysophosphatidylethanolamine <-> H+ + Glycerophosphoethanolamine + octadecenoate in the cytosol_0. Lysophospholipase L1 (2-acylglycerophosphoethanolamine, n-C18:1) (periplasm) (EC 3.1.1.5), encoded by fig|6666666.380013.peg.5629.
- H2O + 2-Acyl-sn-glycero-3-phosphoethanolamine (n-C16:0) <-> H+ + Palmitate + Glycerophosphoethanolamine in the cytosol_0. Lysophospholipase L2 (2-acylglycerophosphoethanolamine, n-C16:0) (EC 3.1.1.5), encoded by fig|6666666.380013.peg.5629.
- H2O + 1-Acyl-sn-glycero-3-phosphoglycerol hexadecanoyl <-> H+ + Palmitate + Glycerophosphoglycerol in the cytosol_0. Lysophospholipase L1 (2-acylglycerophosphoglycerol, n-C16:0) (periplasm) (EC 3.1.1.5), encoded by fig|6666666.380013.peg.5629.
- H2O + 2-Acyl-sn-glycero-3-phosphoglycerol hexadecanoyl <-> H+ + Palmitate + Glycerophosphoglycerol in the cytosol_0. Lysophospholipase L2 (2-acylglycerophosphoglycerol, n-C16:0) (EC 3.1.1.5), encoded by fig|6666666.380013.peg.5629.
- H2O + 1-Acyl-sn-glycero-3-phosphoethanolamine hexadecanoyl <-> H+ + Palmitate + Glycerophosphoethanolamine in the cytosol_0. Lysophospholipase L1 (2-acylglycerophosphoethanolamine, n-C16:0) (periplasm) (EC 3.1.1.5), encoded by fig|6666666.380013.peg.5629.
- H2O + 2-Acyl-sn-glycero-3-phosphoethanolamine octadec-11-enoyl <-> H+ + Glycerophosphoethanolamine + octadecenoate in the cytosol_0. Lysophospholipase L2 (2-acylglycerophosphoethanolamine, n-C18:1) (EC 3.1.1.5), encoded by fig|6666666.380013.peg.5629.
- H2O + 2-Acyl-sn-glycero-3-phosphoethanolamine tetradecanoyl <-> H+ + Glycerophosphoethanolamine + Myristic acid in the cytosol_0. Lysophospholipase L2 (2-acylglycerophosphoethanolamine, n-C14:0) (EC 3.1.1.5), encoded by fig|6666666.380013.peg.5629.
- H2O + 2-Acyl-sn-glycero-3-phosphoethanolamine (n-C18:0) <-> H+ + Glycerophosphoethanolamine + ocdca in the cytosol_0. Lysophospholipase L2 (2-acylglycerophosphoethanolamine, n-C18:0) (EC 3.1.1.5), encoded by fig|6666666.380013.peg.5629.
- H2O + 1-Acyl-sn-glycero-3-phosphoethanolamine tetradecanoyl <-> H+ + Glycerophosphoethanolamine + Myristic acid in the cytosol_0. Lysophospholipase L1 (2-acylglycerophosphoethanolamine, n-C14:0) (periplasm) (EC 3.1.1.5), encoded by fig|6666666.380013.peg.5629.
- H2O + 1-Acyl-sn-glycero-3-phosphoethanolamine dodecanoyl <-> H+ + Glycerophosphoethanolamine + ddca in the cytosol_0. Lysophospholipase L1 (2-acylglycerophosphoethanolamine, n-C12:0) (periplasm) (EC 3.1.1.5), encoded by fig|6666666.380013.peg.5629.
- H2O + 1-Acyl-sn-glycero-3-phosphoethanolamine tetradec-7-enoyl <-> H+ + Glycerophosphoethanolamine + tetradecenoate in the cytosol_0. Lysophospholipase L1 (2-acylglycerophosphoethanolamine, n-C14:1) (periplasm) (EC 3.1.1.5), encoded by fig|6666666.380013.peg.5629.
- H2O + 2-Acyl-sn-glycero-3-phosphoethanolamine hexadec-9-enoyl <-> H+ + Glycerophosphoethanolamine + hexadecenoate in the cytosol_0. Lysophospholipase L2 (2-acylglycerophosphoethanolamine, n-C16:1) (EC 3.1.1.5), encoded by fig|6666666.380013.peg.5629.
- H2O + 1-Acyl-sn-glycero-3-phosphoglycerol hexadec-9-enoyl <-> H+ + Glycerophosphoglycerol + hexadecenoate in the cytosol_0. Lysophospholipase L1 (2-acylglycerophosphoglycerol, n-C16:1) (periplasm) (EC 3.1.1.5), encoded by fig|6666666.380013.peg.5629.
- H2O + 2-Acyl-sn-glycero-3-phosphoglycerol dodecanoyl <-> H+ + ddca + Glycerophosphoglycerol in the cytosol_0. Lysophospholipase L2 (2-acylglycerophosphoglycerol, n-C12:0) (EC 3.1.1.5), encoded by fig|6666666.380013.peg.5629.
- H2O + 1-Acyl-sn-glycero-3-phosphoglycerol dodecanoyl <-> H+ + ddca + Glycerophosphoglycerol in the cytosol_0. Lysophospholipase L1 (2-acylglycerophosphoglycerol, n-C12:0) (periplasm) (EC 3.1.1.5), encoded by fig|6666666.380013.peg.5629.
- H2O + 1-Acyl-sn-glycero-3-phosphoglycerol octadecanoyl <-> H+ + ocdca + Glycerophosphoglycerol in the cytosol_0. Lysophospholipase L1 (2-acylglycerophosphoglycerol, n-C18:0) (periplasm) (EC 3.1.1.5), encoded by fig|6666666.380013.peg.5629.
- H2O + 2-Acyl-sn-glycero-3-phosphoglycerol octadecanoyl <-> H+ + ocdca + Glycerophosphoglycerol in the cytosol_0. Lysophospholipase L2 (2-acylglycerophosphoglycerol, n-C18:0) (EC 3.1.1.5), encoded by fig|6666666.380013.peg.5629.
- H+ + 2-octadecanoyl-sn-glycerol 3-phosphate + ocdca -> H2O + 1,2-dioctadecanoyl-sn-glycerol 3-phosphate in the cytosol_0. Phospholipase A1 (phosphatidate, n-C18:0) (periplasm) (EC 3.1.1.32), encoded by unknown gene.
- CTP + 1,2-dioctadecanoyl-sn-glycerol 3-phosphate <-> PPi + H+ + CDP-1,2-dioctadecanoylglycerol in the cytosol_0. CDP-diacylglycerol synthetase (n-C18:0) (EC 2.7.7.41), encoded by fig|6666666.380013.peg.5890 or fig|6666666.380013.peg.1629.
- L-Serine + CDP-1,2-dioctadecanoylglycerol -> CMP + 2 H+ + phosphatidylserine dioctadecanoyl in the cytosol_0. Phosphatidylserine syntase (n-C18:0) (EC 2.7.8.8), encoded by fig|6666666.380013.peg.3669 or fig|6666666.380013.peg.1043.
- 2 H+ + phosphatidylserine dioctadecanoyl <-> CO2 + phosphatidylethanolamine dioctadecanoyl in the cytosol_0. Phosphatidylserine decarboxylase (n-C18:0) (EC 4.1.1.65), encoded by fig|6666666.380013.peg.5267.
- ATP + 1,2-Diacyl-sn-glycerol dioctadecanoyl <-> ADP + 1,2-dioctadecanoyl-sn-glycerol 3-phosphate in the cytosol_0. diacylglycerol kinase (n-C18:0) (EC 2.7.1.107), encoded by fig|6666666.380013.peg.4273.
- 1-Acyl-sn-glycero-3-phosphoglycerol octadecanoyl + H+ + ocdca -> H2O + Phosphatidylglycerol dioctadecanoyl in the cytosol_0. Phospholipase A2 (phosphatidylglycerol, n-C18:0) (periplasm) (EC 3.1.1.4), encoded by unknown gene.
- H2O + 1-Acyl-sn-glycero-3-phosphoglycerol tetradec-7-enoyl <-> H+ + Glycerophosphoglycerol + tetradecenoate in the cytosol_0. Lysophospholipase L1 (2-acylglycerophosphoglycerol, n-C14:1) (periplasm) (EC 3.1.1.5), encoded by fig|6666666.380013.peg.5629.
- H2O + 2-Acyl-sn-glycero-3-phosphoglycerol tetradecanoyl <-> H+ + Glycerophosphoglycerol + Myristic acid in the cytosol_0. Lysophospholipase L2 (2-acylglycerophosphoglycerol, n-C14:0) (EC 3.1.1.5), encoded by fig|6666666.380013.peg.5629.
- H2O + 2-Acyl-sn-glycero-3-phosphoglycerol octadec-11-enoyl <-> H+ + Glycerophosphoglycerol + octadecenoate in the cytosol_0. Lysophospholipase L2 (2-acylglycerophosphoglycerol, n-C18:1) (EC 3.1.1.5), encoded by fig|6666666.380013.peg.5629.
- H2O + 1-Acyl-sn-glycero-3-phosphoglycerol tetradecanoyl <-> H+ + Glycerophosphoglycerol + Myristic acid in the cytosol_0. Lysophospholipase L1 (2-acylglycerophosphoglycerol, n-C14:0) (periplasm) (EC 3.1.1.5), encoded by fig|6666666.380013.peg.5629.
- H2O + 1-Acyl-sn-glycero-3-phosphoglycerol octadec-11-enoyl <-> H+ + Glycerophosphoglycerol + octadecenoate in the cytosol_0. Lysophospholipase L1 (2-acylglycerophosphoglycerol, n-C18:1) (periplasm) (EC 3.1.1.5), encoded by fig|6666666.380013.peg.5629.
- H2O + 2-Acyl-sn-glycero-3-phosphoglycerol hexadec-9-enoyl <-> H+ + Glycerophosphoglycerol + hexadecenoate in the cytosol_0. Lysophospholipase L2 (2-acylglycerophosphoglycerol, n-C16:1) (EC 3.1.1.5), encoded by fig|6666666.380013.peg.5629.
- ATP + CoA + hexadecenoate -> PPi + AMP + Hexadecenoyl-CoA in the cytosol_0. fatty-acid--CoA ligase (hexadecenoate), peroxisomal, encoded by fig|6666666.380013.peg.4974 or fig|6666666.380013.peg.4348 or fig|6666666.380013.peg.3162 or fig|6666666.380013.peg.4346.
- ATP + CoA + octadecenoate -> PPi + AMP + Octadecenoyl-CoA in the cytosol_0. fatty-acid--CoA ligase (octadecenoate), encoded by fig|6666666.380013.peg.4974 or fig|6666666.380013.peg.4348 or fig|6666666.380013.peg.3162 or fig|6666666.380013.peg.4346.
- H2O + Cyanate -> Carbamate in the cytosol_0. carbamate hydro-lyase (EC 4.2.1.104), encoded by fig|6666666.380013.peg.2026.
- -> DNA replication in the cytosol_0. DNA replication, encoded by unknown genes and fig|6666666.380013.peg.1904 and fig|6666666.380013.peg.3724 and fig|6666666.380013.peg.5459 and fig|6666666.380013.peg.4060 and fig|6666666.380013.peg.580 and fig|6666666.380013.peg.5119 and fig|6666666.380013.peg.5866 and fig|6666666.380013.peg.2 and fig|6666666.380013.peg.1905 and fig|6666666.380013.peg.3880 and fig|6666666.380013.peg.1838 and unknown gene and fig|6666666.380013.peg.5277 and fig|6666666.380013.peg.3867 and fig|6666666.380013.peg.1 and unknown gene and fig|6666666.380013.peg.4 and fig|6666666.380013.peg.700 and fig|6666666.380013.peg.1639 and unknown gene and fig|6666666.380013.peg.5274.
- ATP + Guanidinoethyl methyl phosphate <-> ADP + H+ + N'-Phosphoguanidinoethyl methyl phosphate in the cytosol_0. ATP:guanidinoethyyl-methyl-phosphate phosphotransferase (EC 2.7.3.7), encoded by fig|6666666.380013.peg.5578.
- H2O + ATP + GTP + Sulfate <-> Phosphate + PPi + GDP + H+ + APS in the cytosol_0. Sulfate adenyltransferase, encoded by fig|6666666.380013.peg.4704 and fig|6666666.380013.peg.4703.
- APS + trdrd -> AMP + H+ + Sulfite + trdox in the cytosol_0. AMP sulfite thioredoxin disulfide oxidoreductaseadenosine 5 phosphosulfate forming (EC 1.8.4.10), encoded by unknown gene and fig|6666666.380013.peg.2394.
- H2O + Deoxylimonate <-> H+ + Deoxylimononic acid D-ring-lactone in the cytosol_0. Deoxylimonate A-ring-lactonohydrolase (EC 3.1.1.46), encoded by fig|6666666.380013.peg.5629.
- H2O + Methylenediurea <-> NH3 + N-(Carboxyaminomethyl)urea in the cytosol_0. Methylenediurea aminohydrolase (EC 3.5.3.21), encoded by fig|6666666.380013.peg.3891.
- 2 H+ + N-(Carboxyaminomethyl)urea <-> CO2 + N-(Aminomethyl)urea in the cytosol_0. N-(Carboxyaminomethyl)urea aminohydrolase (EC 3.5.3.21), encoded by fig|6666666.380013.peg.3891.
- FADH2 + Ubiquinone-8 -> FAD + H+ + Ubiquinol-8 in the cytosol_0. succinate dehyrdogenase, encoded by (fig|6666666.380013.peg.2308 and fig|6666666.380013.peg.2309) or fig|6666666.380013.peg.2306 or fig|6666666.380013.peg.2307.
- CMP-N-acetylneuraminate + GT1a <-> CMP + H+ + GQ1 in the cytosol_0. rxn03463 (EC 2.4.99.8), encoded by fig|6666666.380013.peg.746.
- Neu5Ac + GT1b <-> H2O + GQ1 in the cytosol_0. Acylneuraminyl hydrolase (EC 3.2.1.18), encoded by fig|6666666.380013.peg.3515 or fig|6666666.380013.peg.3352 or fig|6666666.380013.peg.3917.
- ATP + Nucleoside phosphate <-> ADP + NDP in the cytosol_0. ATP:nucleoside-phosphate phosphotransferase (EC 2.7.4.4), encoded by fig|6666666.380013.peg.85.
- ATP + 1,2-Diacyl-sn-glycerol ditetradec-7-enoyl <-> ADP + 1,2-ditetradec-7-enoyl-sn-glycerol 3-phosphate in the cytosol_0. diacylglycerol kinase (n-C14:1) (EC 2.7.1.107), encoded by fig|6666666.380013.peg.4273.
- CTP + 1,2-ditetradec-7-enoyl-sn-glycerol 3-phosphate <-> PPi + H+ + CDP-1,2-ditetradec-7-enoylglycerol in the cytosol_0. CDP-diacylglycerol synthetase (n-C14:1) (EC 2.7.7.41), encoded by fig|6666666.380013.peg.1629 or fig|6666666.380013.peg.5890.
- L-Serine + CDP-1,2-ditetradec-7-enoylglycerol -> CMP + 2 H+ + phosphatidylserine ditetradec-7-enoyl in the cytosol_0. Phosphatidylserine syntase (n-C14:1) (EC 2.7.8.8), encoded by fig|6666666.380013.peg.3669 or fig|6666666.380013.peg.1043.
- 2 H+ + phosphatidylserine ditetradec-7-enoyl <-> CO2 + phosphatidylethanolamine ditetradec-7-enoyl in the cytosol_0. Phosphatidylserine decarboxylase (n-C14:1) (EC 4.1.1.65), encoded by fig|6666666.380013.peg.5267.
- ATP + Formate + Dihydrofolate <-> ADP + Phosphate + 10-Formyldihydrofolate in the cytosol_0. Formate:dihydrofolate ligase (ADP-forming) (EC 6.3.4.17), encoded by fig|6666666.380013.peg.4207.
- H2S2O3 + O-Acetyl-L-serine + trdrd -> Acetate + H+ + Sulfite + L-Cysteine + trdox in the cytosol_0. O3 acetyl L serine thiosulfate 2 amino 2 carboxyethyltransferase reducing L cysteine forming (EC 2.5.1.47, 2.5.1.49), encoded by fig|6666666.380013.peg.4135.
- O2 + FMNH2 + Sulfoacetate -> H2O + Glyoxalate + FMN + H+ + Sulfite in the cytosol_0. FMNH2-dependent monooxygenase (sulfoacetate), encoded by fig|6666666.380013.peg.3673 or fig|6666666.380013.peg.1888.
- 1-(4-Hydroxyphenyl)-2-(methylamino)ethanol <-> Methanamine + 4-Hydroxyphenylacetaldehyde in the cytosol_0. 1-(4-Hydroxyphenyl)-2-(methylamino)ethanol hydro-lyase (EC 4.2.1.88), encoded by fig|6666666.380013.peg.1416.
- H2O + N-Methylhexanamide <-> Methanamine + Hexanoate in the cytosol_0. N-Methylhexanamide amidohydrolase (EC 3.5.1.39), encoded by fig|6666666.380013.peg.4281.
- NAD + (R)-Mandelate <-> NADH + H+ + Benzoylformate in the cytosol_0. rxn02687 (EC 1.1.1.379, 1.2.1.-), encoded by fig|6666666.380013.peg.2286.
- NADH + 2 H+ + Riboflavin <-> NAD + Reduced riboflavin in the cytosol_0. reduced riboflavin NAD plus oxidoreductase (EC 1.5.1.30, 1.5.1.41), encoded by fig|6666666.380013.peg.3957 or fig|6666666.380013.peg.2583.
- NAD + TTP <-> NADP + H+ + dTDP in the cytosol_0. NAD kinase (dTTP) (EC 2.7.1.23), encoded by fig|6666666.380013.peg.4024.
- H2O + gly-pro-L -> Glycine + L-Proline in the cytosol_0. methionyl aminopeptidase, encoded by (fig|6666666.380013.peg.1622 or fig|6666666.380013.peg.2487) or fig|6666666.380013.peg.1351 or fig|6666666.380013.peg.4019.
- ATP + CoA + fa4 -> PPi + AMP + fa4coa in the cytosol_0. FACOAL150(anteiso) (EC 6.2.1.3), encoded by fig|6666666.380013.peg.4346 or fig|6666666.380013.peg.4974 or fig|6666666.380013.peg.4348 or fig|6666666.380013.peg.3162.
- (1-Hydroxycyclohexan-1-yl)acetyl-CoA <-> Acetyl-CoA + H+ + Cyclohexanone in the cytosol_0. (1-Hydroxycyclohexan-1-yl)acetyl-CoA cyclohexanone-lyase (EC 4.1.3.35), encoded by fig|6666666.380013.peg.3390.
- Acetyl-CoA + Carboxybiotin-carboxyl-carrier protein -> Malonyl-CoA + Holo-[carboxylase] in the cytosol_0. Acetyl-CoA:carbon-dioxide ligase (ADP-forming) (EC 6.4.1.2), encoded by fig|6666666.380013.peg.4049 and fig|6666666.380013.peg.1640.
- Malonyl-CoA + Anthranilate <-> CoA + N-Malonylanthranilate in the cytosol_0. Malonyl-CoA:anthranilate N-malonyltransferase (EC 2.3.1.113), encoded by fig|6666666.380013.peg.1616.
- ATP + H2CO3 + Holo-[carboxylase] <-> ADP + Phosphate + H+ + Carboxybiotin-carboxyl-carrier protein in the cytosol_0. biotin-carboxyl-carrier-protein:carbon-dioxide ligase (ADP-forming) (EC 6.3.4.14), encoded by fig|6666666.380013.peg.655 and unknown gene and (fig|6666666.380013.peg.3086 or fig|6666666.380013.peg.5168) and (fig|6666666.380013.peg.5167 or fig|6666666.380013.peg.3087 or fig|6666666.380013.peg.3083).
- Acetyl-CoA + Chloramphenicol <-> CoA + Chloramphenicol 3-acetate in the cytosol_0. Acetyl-CoA:chloramphenicol O3-acetyltransferase (EC 2.3.1.28), encoded by fig|6666666.380013.peg.5370.
- Citramalyl-CoA <-> H2O + Itaconyl-CoA in the cytosol_0. Citramalyl-CoA hydro-lyase (EC 4.2.1.56), encoded by fig|6666666.380013.peg.2289.
- ATP + 1,2-Diisopentadecanoyl-sn-glycerol <-> ADP + 1,2-diisopentadecanoyl-sn-glycerol 3-phosphate in the cytosol_0. isopentadecanoyl-Diacylglycerol kinase (EC 2.7.1.107), encoded by fig|6666666.380013.peg.4273.
- CTP + 1,2-diisopentadecanoyl-sn-glycerol 3-phosphate <-> PPi + H+ + CDP-1,2-diisopentadecanoylglycerol in the cytosol_0. isopentadecanoyl-phosphatidate cytidylyltransferase (EC 2.7.7.41), encoded by fig|6666666.380013.peg.1629 or fig|6666666.380013.peg.5890.
- L-Serine + CDP-1,2-diisopentadecanoylglycerol -> CMP + 2 H+ + Diisopentadecanoylphosphatidylserine in the cytosol_0. isopentadecanoyl-CDPdiacylglycerol-serine O-phosphatidyltransferase (EC 2.7.8.8), encoded by fig|6666666.380013.peg.3669 or fig|6666666.380013.peg.1043.
- 2 H+ + Diisopentadecanoylphosphatidylserine <-> CO2 + Diisopentadecanoylphosphatidylethanolamine in the cytosol_0. isopentadecanoyl-phosphatidylserine decarboxylase (EC 4.1.1.65), encoded by fig|6666666.380013.peg.5267.